Pathway: Terpenoid backbone biosynthesis - Klebsiella pneumoniae subsp. pneumoniae KPNIH31
KEGG pathway kpy00900
Organism: Klebsiella pneumoniae subsp. pneumoniae KPNIH31 (Prokaryotes > Bacteria > Enterobacteria > Klebsiella)
Derived from the reference map by orthology, which does not show that the pathway is active here.
Class: Metabolism > Metabolism of terpenoids and polyketides

Terpenoids, also known as isoprenoids, are a large class of natural products consisting of isoprene (C5) units. There are two biosynthetic pathways, the mevalonate pathway and the non-mevalonate pathway or the MEP/DOXP pathway, for the terpenoid building blocks: isopentenyl diphosphate (IPP) and dimethylallyl diphosphate (DMAPP). The action of prenyltransferases then generates higher-order building blocks: geranyl diphosphate (GPP), farsenyl diphosphate (FPP), and geranylgeranyl diphosphate (GGPP), which are the precursors of monoterpenoids (C10), sesquiterpenoids (C15), and diterpenoids (C20), respectively. Condensation of these building blocks gives rise to the precursors of sterols (C30) and carotenoids (C40). The MEP/DOXP pathway is absent in higher animals and fungi, but in green plants the MEP/DOXP and mevalonate pathways co-exist in separate cellular compartments. The MEP/DOXP pathway, operating in the plastids, is responsible for the formation of essential oil monoterpenes and linalyl acetate, some sesquiterpenes, diterpenes, and carotenoids and phytol. The mevalonate pathway, operating in the cytosol, gives rise to triterpenes, sterols, and most sesquiterpenes.

C5 isoprenoid biosynthesis, non-mevalonate pathway (module M00096, complete in this genome)
1) D-Glyceraldehyde 3-phosphate + Pyruvate <=> 1-Deoxy-D-xylulose 5-phosphate. Pyruvate + D-Glyceraldehyde 3-phosphate <=> 1-Deoxy-D-xylulose 5-phosphate + CO2 (R05636, EC 2.2.1.7). Catalysed by 1-deoxy-D-xylulose-5-phosphate synthase: KPNIH31_05955.
2) 1-Deoxy-D-xylulose 5-phosphate => 2-C-Methyl-D-erythritol 4-phosphate. 2-C-Methyl-D-erythritol 4-phosphate + NADP+ <=> 1-Deoxy-D-xylulose 5-phosphate + NADPH + H+ (R05688, EC 1.1.1.267). Catalysed by 1-deoxy-D-xylulose-5-phosphate reductoisomerase: KPNIH31_03220.
3) 2-C-Methyl-D-erythritol 4-phosphate => 4-(Cytidine 5'-diphospho)-2-C-methyl-D-erythritol. 2-C-Methyl-D-erythritol 4-phosphate + CTP <=> 4-(Cytidine 5'-diphospho)-2-C-methyl-D-erythritol + Diphosphate (R05633, EC 2.7.7.60). Catalysed by 2-C-methyl-D-erythritol 4-phosphate cytidylyltransferase: KPNIH31_20245.
4) 4-(Cytidine 5'-diphospho)-2-C-methyl-D-erythritol => 2-Phospho-4-(cytidine 5'-diphospho)-2-C-methyl-D-erythritol. 4-(Cytidine 5'-diphospho)-2-C-methyl-D-erythritol + ATP <=> 2-Phospho-4-(cytidine 5'-diphospho)-2-C-methyl-D-erythritol + ADP (R05634, EC 2.7.1.148). Catalysed by 4-diphosphocytidyl-2-C-methyl-D-erythritol kinase: KPNIH31_15630.
5) 2-Phospho-4-(cytidine 5'-diphospho)-2-C-methyl-D-erythritol => 2-C-Methyl-D-erythritol 2,4-cyclodiphosphate. 2-Phospho-4-(cytidine 5'-diphospho)-2-C-methyl-D-erythritol <=> 2-C-Methyl-D-erythritol 2,4-cyclodiphosphate + CMP (R05637, EC 4.6.1.12). Catalysed by 2-C-methyl-D-erythritol 2,4-cyclodiphosphate synthase: ispF (KPNIH31_20240).
6) 2-C-Methyl-D-erythritol 2,4-cyclodiphosphate => 1-Hydroxy-2-methyl-2-butenyl 4-diphosphate. 2-C-Methyl-D-erythritol 2,4-cyclodiphosphate + 2 Reduced ferredoxin <=> 1-Hydroxy-2-methyl-2-butenyl 4-diphosphate + H2O + 2 Oxidized ferredoxin (R08689, EC 1.17.7.1). Catalysed by (E)-4-hydroxy-3-methylbut-2-enyl-diphosphate synthase: KPNIH31_18990. Alternatively: 1-Hydroxy-2-methyl-2-butenyl 4-diphosphate + H2O + Oxidized flavodoxin <=> 2-C-Methyl-D-erythritol 2,4-cyclodiphosphate + Reduced flavodoxin (R10859, EC 1.17.7.3). Catalysed by (E)-4-hydroxy-3-methylbut-2-enyl-diphosphate synthase: KPNIH31_18990.
7) 1-Hydroxy-2-methyl-2-butenyl 4-diphosphate => Isopentenyl diphosphate. 1-Hydroxy-2-methyl-2-butenyl 4-diphosphate + 2 Reduced ferredoxin + 2 H+ <=> Isopentenyl diphosphate + 2 Oxidized ferredoxin + H2O (R05884, EC 1.17.7.4). Catalysed by 4-hydroxy-3-methylbut-2-en-1-yl diphosphate reductase: ispH (KPNIH31_04120).
8) Isopentenyl diphosphate <=> Dimethylallyl diphosphate (R01123, EC 5.3.3.2). Catalysed by isopentenyl-diphosphate Delta-isomerase: KPNIH31_21335.

C10-C20 isoprenoid biosynthesis, bacteria (module M00364, complete in this genome)
1) Dimethylallyl diphosphate + Isopentenyl diphosphate => Geranyl diphosphate. Dimethylallyl diphosphate + Isopentenyl diphosphate <=> Diphosphate + Geranyl diphosphate (R01658, EC 2.5.1.1). Catalysed by farnesyl diphosphate synthase: KPNIH31_05960.
2) Geranyl diphosphate + Isopentenyl diphosphate => trans,trans-Farnesyl diphosphate. Geranyl diphosphate + Isopentenyl diphosphate <=> Diphosphate + trans,trans-Farnesyl diphosphate (R02003, EC 2.5.1.10). Catalysed by farnesyl diphosphate synthase: KPNIH31_05960.
3) trans,trans-Farnesyl diphosphate + Isopentenyl diphosphate => Geranylgeranyl diphosphate. Reaction R02061. No gene is listed for this step.

Further reactions
* Acetyl-CoA <=> Acetoacetyl-CoA. 2 Acetyl-CoA <=> CoA + Acetoacetyl-CoA (R00238, EC 2.3.1.9). Catalysed by acetyl-CoA C-acetyltransferase: KPNIH31_12655, KPNIH31_21070.
* trans-Anhydromevalonate 5-phosphate => Isopentenyl phosphate. trans-Anhydromevalonate 5-phosphate <=> Isopentenyl phosphate + CO2 (R12895, EC 4.1.1.126). Catalysed by flavin prenyltransferase: KPNIH31_17970, KPNIH31_20190.
* 1-Hydroxy-2-methyl-2-butenyl 4-diphosphate => Dimethylallyl diphosphate. Dimethylallyl diphosphate + 2 Oxidized ferredoxin + H2O <=> 1-Hydroxy-2-methyl-2-butenyl 4-diphosphate + 2 Reduced ferredoxin + 2 H+ (R08210, EC 1.17.7.4). Catalysed by 4-hydroxy-3-methylbut-2-en-1-yl diphosphate reductase: ispH.
* trans,trans-Farnesyl diphosphate => di-trans,poly-cis-Undecaprenyl diphosphate. trans,trans-Farnesyl diphosphate + 8 Isopentenyl diphosphate <=> di-trans,poly-cis-Undecaprenyl diphosphate + 8 Diphosphate (R06447, EC 2.5.1.31). Catalysed by undecaprenyl diphosphate synthase: KPNIH31_03215.
* trans,trans-Farnesyl diphosphate => all-trans-Octaprenyl diphosphate. trans,trans-Farnesyl diphosphate + 5 Isopentenyl diphosphate <=> all-trans-Octaprenyl diphosphate + 5 Diphosphate (R09248, EC 2.5.1.90). Catalysed by octaprenyl-diphosphate synthase: KPNIH31_22970.

Modules complete in this genome
* C10-C20 isoprenoid biosynthesis, bacteria (M00364)
* C5 isoprenoid biosynthesis, non-mevalonate pathway (M00096)
